Sphingolipid metabolism in an organism or community that the file does not name
Subsystem of blankName (saezlab/metabo-usecases), a genome-scale metabolic model of an organism or community that the file does not name. It holds 131 reactions and 128 genes.

reaction | equation | compartment | EC | gene rule | PMID
MAR00738: Palmitoyl-CoA:L-serine C-palmitoyltransferase (decarboxylating) | H+ + palmitoyl-CoA + serine → 3-dehydrosphinganine + CO2 + CoA | cytosol | 2.3.1.50 | Sptlc1 and Sptlc2 and Sptlc3 | 17023427, 9363775, 17331073, 11242114, 10722674, 12704216, 1317856
MAR00741: Sphinganine:NADP+ 3-oxidoreductase | 3-dehydrosphinganine + H+ + NADPH → NADP+ + sphinganine | cytosol | 1.1.1.102 | Kdsr | 15328338, 1317856
MAR00744: ATP:sphinganine 1-phosphotransferase | ATP + sphinganine → ADP + H+ + sphinganine-1-phosphate | cytosol | 2.7.1.91 | Dbp or Sphk1 or Sphk2 | 10947957, 10751414, 10802064, 11410609, 2061324
MAR00746: 3-sn-phosphatidate phosphohydrolase | H2O + sphinganine-1-phosphate → Pi + sphinganine | cytosol | 3.1.3.4 | Lpin1 or Lpin2 or Lpin3 or Plpp1 or Plpp2 or Plpp3 | 12411432, 12815058, 7575445
MAR00750 | sphinganine + acyl-CoA pool → CoA + dihydroceramide pool + H+ | cytosol | 2.3.1.24 | Cers1 or Cers2 or Cers3 or Cers4 or Cers5 or Cers6 | 16793762, 16100120, 18165233, 1317856, 9655376
MAR00715: dihydroceramide,ferrocytochrome b5:oxygen oxidoreductase (C4-hydroxylating) | dihydroceramide pool + H+ + NADPH + O2 → H2O + NADP+ + phytoceramide pool | cytosol | 1.14.-.- | Degs1 or Degs2 | 15063729
MAR00716: Phytoceramide amidohydrolase | H2O + phytoceramide pool → phytosphingosine + fatty acid pool | cytosol | 3.5.1.23 | Acer1 or Acer2 or Acer3 or Asah1 or Asah2 | 11356846
MAR12081: Sphingosine Kinase 1 | ATP + phytosphingosine → ADP + H+ + Phytosphingosine-1-Phosphate | cytosol | - | Sphk1 | -
MAR12111: Sphingosine-1-Phosphate Lyase 1 (Phytosphingosine-1-Phosphate, Cytosol) | Phytosphingosine-1-Phosphate → ethanolamine-phosphate + 2-Hydroxyhexadecanal | cytosol | - | - | -
MAR00748: Sphinganine-1-phosphate pamlmitaldehyde-lyase | ethanolamine-phosphate + hexadecanal → sphinganine-1-phosphate | cytosol | 4.1.2.27 | Sgpl1 | 8558101, 11018465, 2061324, 5432798
MAR00753: N-acylsphingosine amidohydrolase | dihydroceramide pool + H2O ⇌ sphinganine + fatty acid pool | cytosol | 3.5.1.23 | Acer1 or Acer2 or Acer3 or Asah1 or Asah2 | 12133002, 4475632, 5810070
MAR00754 | dihydroceramide pool + H+ + NADPH + O2 → ceramide pool + 2 H2O + NADP+ | cytosol | 1.14.-.- | Degs1 or Degs2 | 11937514, 9188692, 16137923, 9312549, 9677340, 8449895, 10880336, 10722759, 11937514, 8449895, 11937514, 10722759, 11937514, 8449895, 10880336, 10722759, 10880336
MAR00736: ceramide:phosphatidylcholine cholinephosphotransferase | ceramide pool + PC-LD pool → 1,2-diacylglycerol-LD-PC pool + SM pool | cytosol | 2.7.8.27 | Sgms1 or Sgms2 | 17449912, 14685263, 19233134, 4339164, 4817756, 17982138
MAR00795: Sphingomyelin cholinephosphohydrolase | H2O + SM pool → ceramide pool + H+ + phosphocholine | cytosol | 3.1.4.12 | Enpp7 or Smpd1 or Smpd2 or Smpd3 or Smpd4 | 10823942, 12885774, 37279
MAR00758: acyl-CoA:sphingosine N-acyltransferase | ceramide pool + CoA + H+ → sphingosine + acyl-CoA pool | cytosol | 2.3.1.24 | Cers1 or Cers2 or Cers3 or Cers4 or Cers5 or Cers6 | 17713573, 1317856, 9655376
MAR00773: ATP:sphingosine 1-phosphotransferase | ATP + sphingosine → ADP + H+ + sphingosine-1-phosphate | cytosol | 2.7.1.91 | Dbp or Sphk1 or Sphk2 | 10947957, 10751414, 10802064, 11410609, 2061324
MAR00775: 3-sn-phosphatidate phosphohydrolase | H2O + sphingosine-1-phosphate → Pi + sphingosine | cytosol | 3.1.3.4 | Lpin1 or Lpin2 or Lpin3 or Plpp1 or Plpp2 or Plpp3 | 9705349
MAR00779: sphingosine-1-phosphate palmitaldehyde-lyase (phosphoethanolamine-forming) | sphingosine-1-phosphate → ethanolamine-phosphate + hexadecenal | cytosol | 4.1.2.27 | Sgpl1 | 18558101, 11018465, 2061324, 5432798
MAR00781: hexadecanal:NADP+ delta2-oxidoreductase | H+ + hexadecenal + NADPH → hexadecanal + NADP+ | cytosol | 1.3.1.27 | - | -
MAR00760: ATP:ceramide 1-phosphotransferase | ATP + ceramide pool → ADP + ceramide-1P pool + H+ | cytosol | 2.7.1.138 | Cerk | 11956206
MAR00767: 3-sn-phosphatidate phosphohydrolase | ceramide-1P pool + H2O → ceramide pool + Pi | cytosol | 3.1.3.4 | Lpin1 or Lpin2 or Lpin3 or Plpp1 or Plpp2 or Plpp3 or Plpp4 or Plpp5 or Plppr2 or Plppr3 or Plppr4 | 8403799
MAR00761: UDP-glucose:N-acylsphingosine D-glucosyltransferase | ceramide pool + UDP-glucose → glucosylceramide pool + H+ + UDP | cytosol | 2.4.1.80 | Ugcg | 10856719
MAR00762: D-Glucosyl-N-acylsphingosine glucohydrolase | glucosylceramide pool + H2O → ceramide pool + glucose | cytosol | 3.2.1.45 | Gba2 | 12133002, 4475632, 5810070
MAR12040: Ceramide Diffusion | ceramide pool [extracellular] ⇌ ceramide pool [cytosol] | several | - | - | -
MAR08245 | H2O + SM pool → sphingosylphosphorylcholine + fatty acid pool | cytosol | - | - | -
MAR08246 | H2O + sphingosylphosphorylcholine → H+ + phosphocholine + sphingosine | cytosol | 3.1.4.12 | Enpp7 or Smpd1 or Smpd2 or Smpd3 or Smpd4 | -
MAR08219 | dihydroceramide pool + NADP+ → ceramide pool + H+ + NADPH | cytosol | - | Degs1 or Degs2 | -
MAR08220 | dihydroceramide pool + FAD → ceramide pool + FADH2 | cytosol | - | Degs1 or Degs2 | -
MAR03238 | dihydroceramide pool + H+ + NADH + O2 → ceramide pool + 2 H2O + NAD+ | cytosol | - | - | 10722759, 10880336, 11937514, 8449895
MAR12041: Sphingolipid C-4 Hydroxylase (Des2) | dihydroceramide pool + H+ + NADPH + O2 → H2O + NADP+ + Phytoceramide | cytosol | - | Degs2 | -
MAR00763 | CDP-choline + ceramide pool ⇌ CMP + H+ + SM pool | endoplasmic reticulum | 2.7.8.3 | - | 10856719, 13610834
MAR00783: 3-sn-phosphatidate phosphohydrolase | H2O + sphingosine-1-phosphate → Pi + sphingosine | extracellular | 3.1.3.4 | Plpp1 or Plpp2 or Plpp3 | 9705349
MAR08147: UDP-alpha-D-galactose:beta-D-glucosyl-(1<->1)-ceramide 4-beta-D-galactosyltransferase | glucosylceramide pool + UDP-galactose → H+ + LacCer pool + UDP | Golgi apparatus | 2.4.1.- | B3gnt3 | -
MAR08148 | LacCer pool + UDP-galactose → globotriaosylceramide + H+ + UDP | Golgi apparatus | 2.4.1.228 | A4galt | -
MAR08149 | globotriaosylceramide + UDP-N-acetyl-D-galactosamine → globoside + H+ + UDP | Golgi apparatus | 2.4.1.79 | B3galnt1 | -
MAR08150 | globoside + UDP-galactose → galactosylgloboside + H+ + UDP | Golgi apparatus | 2.4.1.- | B3galt5 | -
MAR08151 | galactosylgloboside + UDP-N-acetylglucosamine → glcnac-gal-globoside + H+ + UDP | Golgi apparatus | 2.4.1.- | B3gnt3 | -
MAR08152 | glcnac-gal-globoside + UDP-galactose → gal-glcnac-gal-globoside + H+ + UDP | Golgi apparatus | 2.4.1.- | B3gnt3 | -
MAR08155 | CMP-N-acetylneuraminate + galactosylgloboside → CMP + H+ + sialyl-galactosylgloboside | Golgi apparatus | 2.4.99.4 | St3gal1 or St3gal2 or St3gal4 | -
MAR08156 | CMP-N-acetylneuraminate + sialyl-galactosylgloboside → CMP + H+ + sialyl(1,3)-sialyl(2,6)-galactosylgloboside | Golgi apparatus | 2.4.99.- | St6galnac2 | -
MAR08159 | CMP-N-acetylneuraminate + sialyl-galactosylgloboside → CMP + H+ + sialyl(2,3)-sialyl(2,6)-galactosylgloboside | Golgi apparatus | 2.4.99.- | St6galnac2 | -
MAR08162 | CMP-N-acetylneuraminate + sialyl-galactosylgloboside → CMP + disialylgalactosylgloboside + H+ | Golgi apparatus | 2.4.99.8 | St8sia1 | -
MAR08221 | galactosylgloboside + GDP-L-fucose → fucosyl-galactosylgloboside + GDP + H+ | Golgi apparatus | 2.4.1.69 | Fut1 or Fut2 | -
MAR08194 | globoside + N-acetylgalactosamine → beta-GalNAc-globoside + H2O | Golgi apparatus | 2.4.1.- | B3gnt3 | -
MAR08198 | globoside + UDP-N-acetyl-D-galactosamine → alpha-GalNAc-globoside + H+ + UDP | Golgi apparatus | 2.4.1.88 | Gbgt1 | -
MAR08249 | globotriaosylceramide + UDP-galactose → galthcrm heparan sulfate + H+ + UDP | Golgi apparatus | 2.4.1.- | B3gnt3 | -
MAR08250 | galthcrm heparan sulfate + UDP-galactose → galgalthcrm heparan sulfate + H+ + UDP | Golgi apparatus | 2.4.1.- | B3gnt3 | -
MAR08251 | galgalthcrm heparan sulfate + UDP-galactose → galgalgalthcrm heparan sulfate + H+ + UDP | Golgi apparatus | 2.4.1.- | B3gnt3 | -
MAR08165 | LacCer pool + UDP-N-acetyl-D-galactosamine → GA2 + H+ + UDP | Golgi apparatus | 2.4.1.92 | B4galnt1 | -
MAR08166 | GA2 + UDP-galactose → GA1 + H+ + UDP | Golgi apparatus | 2.4.1.62 | B3galt4 | -
MAR08167 | CMP-N-acetylneuraminate + GA1 → CMP + GM1b + H+ | Golgi apparatus | 2.4.99.4 | St3gal1 or St3gal2 or St3gal4 | -
MAR08168 | CMP-N-acetylneuraminate + GM1b → CMP + GD1alpha + H+ | Golgi apparatus | 2.4.99.-, 2.4.99.7 | St6galnac3 or St6galnac4 or St6galnac5 or St6galnac6 | -
MAR08169 | CMP-N-acetylneuraminate + GD1alpha → CMP + GT1aalpha + H+ | Golgi apparatus | 2.4.99.- | St6galnac2 | -
MAR08170 | CMP-N-acetylneuraminate + GT1aalpha → CMP + GQ1balpha + H+ | Golgi apparatus | 2.4.99.- | St6galnac2 | -
MAR08171 | CMP-N-acetylneuraminate + GM1b → CMP + GD1c + H+ | Golgi apparatus | 2.4.99.- | St8sia5 | 9199191
MAR08172 | CMP-N-acetylneuraminate + GA2 → CMP + GM2alpha + H+ | Golgi apparatus | 2.4.99.- | St6galnac2 | -
MAR08173 | GM2alpha + UDP-galactose → GM1alpha + H+ + UDP | Golgi apparatus | 2.4.1.- | B3gnt3 | -
MAR08174 | CMP-N-acetylneuraminate + GM1alpha → CMP + GD1beta + H+ | Golgi apparatus | 2.4.99.- | St6galnac2 | -
MAR08184 | CMP-N-acetylneuraminate + LacCer pool → CMP + GM3 + H+ | Golgi apparatus | 2.4.99.9 | St3gal5 | -
MAR08179 | CMP-N-acetylneuraminate + GM3 → CMP + GD3 + H+ | Golgi apparatus | - | St8sia1 | -
MAR08180 | CMP-N-acetylneuraminate + GD3 → CMP + GT3 + H+ | Golgi apparatus | 2.4.99.- | St8sia5 | 9199191
MAR08192 | GT3 + UDP-N-acetyl-D-galactosamine → GT2 + H+ + UDP | Golgi apparatus | 2.4.1.92 | B4galnt1 | -
MAR08187 | GT2 + UDP-galactose → GT1c + H+ + UDP | Golgi apparatus | 2.4.1.62 | B3galt4 | -
MAR08176 | CMP-N-acetylneuraminate + GT1c → CMP + GQ1c + H+ | Golgi apparatus | 2.4.99.- | St6galnac2 | -
MAR08177 | CMP-N-acetylneuraminate + GQ1c → CMP + GP1c + H+ | Golgi apparatus | 2.4.99.- | St8sia5 | 1606358
MAR08183 | CMP-N-acetylneuraminate + GQ1c → CMP + GP1calpha + H+ | Golgi apparatus | 2.4.99.- | St8sia5 | -
MAR08228 | acetyl-CoA + GT3 → 9-O-acetylated-GT3 + CoA | Golgi apparatus | - | Slc33a1 | -
MAR08191 | GD3 + UDP-N-acetyl-D-galactosamine → GD2 + H+ + UDP | Golgi apparatus | 2.4.1.92 | B4galnt1 | -
MAR08186 | GD2 + UDP-galactose → GD1b + H+ + UDP | Golgi apparatus | 2.4.1.62 | B3galt4 | -
MAR08189 | CMP-N-acetylneuraminate + GD1b → CMP + GT1b + H+ | Golgi apparatus | 2.4.99.4 | St3gal1 or St3gal2 or St3gal4 | -
MAR08178 | CMP-N-acetylneuraminate + GT1b → CMP + GQ1balpha + H+ | Golgi apparatus | 2.4.99.- | St6galnac6 | -
MAR08181 | CMP-N-acetylneuraminate + GT1b → CMP + GQ1b + H+ | Golgi apparatus | 2.4.99.- | St8sia5 | 9199191
MAR08226 | acetyl-CoA + GD3 → 9-O-acetylated-GD3 + CoA | Golgi apparatus | - | Slc33a1 | -
MAR08190 | GM3 + UDP-N-acetyl-D-galactosamine → GM2 + H+ + UDP | Golgi apparatus | 2.4.1.92 | B4galnt1 | -
MAR08185 | GM2 + UDP-galactose → GM1 + H+ + UDP | Golgi apparatus | 2.4.1.62 | B3galt4 | -
MAR08188 | CMP-N-acetylneuraminate + GM1 → CMP + GD1a + H+ | Golgi apparatus | 2.4.99.4 | St3gal1 or St3gal2 or St3gal4 | -
MAR08175 | CMP-N-acetylneuraminate + GD1a → CMP + GT1aalpha + H+ | Golgi apparatus | 2.4.99.- | St6galnac6 | -
MAR08182 | CMP-N-acetylneuraminate + GD1a → CMP + GT1a + H+ | Golgi apparatus | 2.4.99.- | St8sia5 | 9199191
MAR08197 | beta-GalNAc-globoside + H+ + UDP → globoside + UDP-N-acetyl-D-galactosamine | lysosome | - | - | -
MAR08201 | alpha-GalNAc-globoside + H+ + UDP → globoside + UDP-N-acetyl-D-galactosamine | lysosome | 3.2.1.49 | Naga | -
MAR00786: beta-D-Galactosyl-1,4-beta-D-glucosylceramide galactohydrolase | H2O + LacCer pool → galactose + glucosylceramide pool | lysosome | 3.2.1.23 | Glb1 and Glb1l and Lct and Tmppe | -
MAR08206 | D-galactosyl-N-acylsphingosine + PAPS → H+ + PAP + sulfatide galactocerebroside | Golgi apparatus | 2.8.2.11 | Gal3st1 | -
MAR08209 | H2O + sulfatide galactocerebroside → D-galactosyl-N-acylsphingosine + H+ + sulfate | lysosome | - | Arsa | -
MAR08210: D-galactosyl-N-acylsphingosine galactohydrolase | D-galactosyl-N-acylsphingosine + H2O → ceramide pool + galactose | lysosome | 3.2.1.46 | Galc | -
MAR08211: N-Acylsphingosine amidohydrolase | ceramide pool + H2O → sphingosine + fatty acid pool | lysosome | - | Asah1 | -
MAR08212: 3'-Phosphoadenylylsulfate:digalactosylceramide 3'-sulfotransferase | digalactosylceramide + PAPS → digalactosylceramidesulfate + H+ + PAP | Golgi apparatus | 2.8.2.11 | Gal3st1 | -
MAR08217: Digalactosylceramide galactohydrolase | digalactosylceramide + H2O → D-galactosyl-N-acylsphingosine + galactose | lysosome | 3.2.1.22 | Gla | -
MAR08224 | acetyl-CoA + GD3 → 9-O-acetylated-GD3 + CoA | cytosol | - | Slc33a1 | -
MAR08227 | acetyl-CoA + GT3 → 9-O-acetylated-GT3 + CoA | cytosol | - | Slc33a1 | -
MAR08233: 3-sn-phosphatidate phosphohydrolase | H2O + sphinganine-1-phosphate → Pi + sphinganine | endoplasmic reticulum | 3.1.3.- | Sgpp1 | -
MAR08235: 3-sn-phosphatidate phosphohydrolase | H2O + sphingosine-1-phosphate → Pi + sphingosine | endoplasmic reticulum | 3.1.3.- | Sgpp1 | -
MAR08237: Sphinganine-1-phosphate pamlmitaldehyde-lyase | sphinganine-1-phosphate → ethanolamine-phosphate + hexadecanal | endoplasmic reticulum | 4.1.2.27 | Sgpl1 | -
MAR08238 | H2O + sphingosine-1-phosphate → ethanolamine-phosphate + H+ + palmitate | endoplasmic reticulum | 4.1.2.27 | Sgpl1 | -
MAR08248: UDP-glucose:N-acylsphingosine D-glucosyltransferase | ceramide pool + UDP-glucose → glucosylceramide pool + H+ + UDP | endoplasmic reticulum | 2.4.1.80 | Ugcg | -
MAR00765: UDP-alpha-D-galactose:beta-D-glucosyl-(1<->1)-ceramide 4-beta-D-galactosyltransferase | glucosylceramide pool + UDP-galactose → H+ + LacCer pool + UDP | endoplasmic reticulum | 2.4.1.- | A4gnt or Alg1 or B3galnt2 or B3galt1 or B3galt2 or B3galt5 or B3glct or B3gnt2 or B3gnt3 or B3gnt4 or B3gnt5 or B3gnt6 or B3gnt7 or B3gnt8 or B3gnt9 or B3gntl1 or B4galnt2 or B4galnt3 or B4galnt4 or B4galt1 or B4galt2 or B4galt3 or B4galt4 or B4galt5 or B4galt6 or B4galt7 or Fut10 or Fut11 or Fut4 or Fut7 or Fut9 or Galnt7 or Gbgt1 or Gcnt7 or Glt6d1 or Glt8d1 or Glt8d2 or Mgat5b or Ogt or Pigb or Pigm or Pigv or Pigz or Pomgnt1 or Stt3a or Stt3b or Uggt1 or Uggt2 | 10856719
MAR01351: Beta-1, 4 N-Acetylgalactosaminyltransferase | UDP-N-acetyl-D-galactosamine + Galactosyl Glucosyl Ceramide → GA2 + H+ + UDP | Golgi apparatus | 2.4.1.92 | B4galnt1 | 1601877, 8702839
MAR12036: Beta-Galactosidase, Lysosomal | H2O + Ganglioside Gm1 → galactose + GM2 | lysosome | - | Ctsa or Galns or Glb1 or Gm2a or Neu1 or Psap | -
MAR12061: Hexosaminidase A, Lysosomal | GM2 + H2O → GM3 + N-acetylgalactosamine | lysosome | - | Gm2a and Hexa and Hexb | -
MAR12065: Sialidase, Lysosomal (Neu1) | GM3 + H2O → N-acetylneuraminate + Galactosyl Glucosyl Ceramide | lysosome | - | Ctsa and Galns and Glb1 and Neu1 | -
MAR12037: Beta-Galactosidase, Lysosomal | H2O + GA1 → galactose + GA2 | lysosome | - | Ctsa or Galns or Glb1 or Gm2a or Neu1 or Psap | -
MAR12064: Hexosaminidase A;Lysosomal Or Hexosaminidase B;Lysosomal | H2O + GA2 → N-acetylgalactosamine + Galactosyl Glucosyl Ceramide | lysosome | - | (Gm2a and Hexa and Hexb) or (Gm2a and Hexb) | -
MAR12038: Beta-Galactosidase, Lysosomal | H2O + GD1b → galactose + GD2 | lysosome | - | Glb1 | -
MAR12062: Hexosaminidase A, Lysosomal | H2O + GD2 → N-acetylgalactosamine + GD3 | lysosome | - | Hexa and Hexb | -
MAR12039: Beta-Galactosidase Lysosomal | H2O + GM1alpha → galactose + GM2alpha | lysosome | - | Glb1 | -
MAR12053: Alpha-Galactosidase, Lysosomal | globotriaosylceramide + H2O → galactose + Galactosyl Glucosyl Ceramide | lysosome | - | Gla and Psap | -
MAR12066: Sialidase, Cytosol (Neu2) | GD1a + H2O → N-acetylneuraminate + Ganglioside Gm1 | cytosol | - | Neu2 | -
MAR12068: Sialidase, Cytosol (Neu2) | H2O + Ganglioside Gm1 → GA1 + N-acetylneuraminate | cytosol | - | Neu2 | -
MAR12067: Sialidase, Cytosol (Neu2) | GD1b + H2O → N-acetylneuraminate + Ganglioside Gm1 | cytosol | - | Neu2 | -
MAR12069: Sialidase, Plasma Membrane (Neu3) | GD1c + H2O → N-acetylneuraminate + GM1b | extracellular | - | - | -
MAR12078: Sialidase, Plasma Membrane (Neu3) | H2O + GM1b → N-acetylneuraminate + GA1 | extracellular | - | Neu3 | -
MAR12071: Sialidase, Plasma Membrane (Neu3) | H2O + GD1a → N-acetylneuraminate + Ganglioside Gm1 | extracellular | - | Neu3 | -
MAR12075: Sialidase, Plasma Membrane (Neu3) | GQ1b + H2O → N-acetylneuraminate + GT1b | extracellular | - | Neu3 | -
MAR12073: Sialidase, Plasma Membrane (Neu3) | H2O + GT1b → N-acetylneuraminate + GD1b | extracellular | - | Neu3 | -
MAR12072: Sialidase, Plasma Membrane (Neu3) | H2O + GD1b → N-acetylneuraminate + Ganglioside Gm1 | extracellular | - | Neu3 | -
MAR12076: Sialidase, Plasma Membrane (Neu3) | H2O + GD2 → GM2 + N-acetylneuraminate | extracellular | - | Neu3 | -
MAR12063: Hexosaminidase A, Plasma Membrane | H2O + GM2 → N-acetylgalactosamine + GM3 | extracellular | - | Gm2a and Hexa and Hexb | -
MAR12070: Sialidase, Plasma Membrane (Neu3) | H2O + GM3 → N-acetylneuraminate + Galactosyl Glucosyl Ceramide | extracellular | - | Neu3 | -
MAR12035: Beta-Galactosidase, Plasma Membrane | H2O + Galactosyl Glucosyl Ceramide → galactose + glucosylceramide pool | extracellular | - | Glb1 | -
MAR00766 | galactose + glucosylceramide pool → H2O + LacCer pool | extracellular | 3.2.1.23 | Glb1 or Glb1l or Lct | 12133002, 4475632, 5810070
MAR12050: Beta-Glucosidase, Plasma Membrane (Gba2) | glucosylceramide pool + H2O → glucose + ceramide pool | extracellular | - | Gba2 | -
MAR12079: Sphingomyelin Synthase 2 | PC-LD pool + ceramide pool → SM pool + 1,2-diacylglycerol-LD-PC pool | extracellular | - | Sgms2 | -
MAR12087: Alpha-N-Acetylneuraminate Alpha-2, 8-Sialyltransferase | GM3 + CMP-N-acetylneuraminate → CMP + H+ + GD3 | extracellular | - | St8sia4 | -
MAR12074: Sialidase, Plasma Membrane (Neu3) | H2O + GD3 → N-acetylneuraminate + GM3 | extracellular | - | Neu3 | -
MAR12077: Sialidase, Nucleus (Neu3 Or Neu1) | H2O + GD1a → N-acetylneuraminate + Ganglioside Gm1 | nucleus | - | Neu1 or Neu3 | -
MAR12082: Sphingosine Kinase 2 | ATP + sphingosine → ADP + H+ + sphingosine-1-phosphate | nucleus | - | Sphk2 | -
MAR12083: Sphingosine Kinase 2 | ATP + sphinganine → ADP + H+ + sphinganine-1-phosphate | nucleus | - | Sphk2 | -
MAR00733: acyl-CoA:sphingosine N-acyltransferase | ceramide pool + CoA + H+ → sphingosine + acyl-CoA pool | Golgi apparatus | 3.5.1.23 | Acer1 or Acer2 or Asah1 or Asah2 | 16940153
MAR00735: ceramide:phosphatidylcholine cholinephosphotransferase | ceramide pool + PC-LD pool → SM pool + 1,2-diacylglycerol-LD-PC pool | Golgi apparatus | 2.7.8.27 | Sgms1 or Sgms2 | 17449912, 14976195, 14685263, 4339164, 4817756
MAR08242: Sphingomyelin cholinephosphohydrolase | H2O + SM pool → ceramide pool + H+ + phosphocholine | Golgi apparatus | 3.1.4.12 | Smpd3 | -
MAR12080: Sphingomyelin Synthase | ceramide pool + PC-LD pool → SM pool + 1,2-diacylglycerol-LD-PC pool | nucleus | - | - | -
MAR12086: Neutral Sphingomyelinase | H2O + SM pool → H+ + ceramide pool + phosphocholine | nucleus | - | Smpd3 | -

Genes: Degs1, Degs2, Acer1, Acer2, Acer3, Asah1, Asah2, Sgms1, Sgms2, Sptlc1, Sptlc2, Sptlc3, Kdsr, Dbp, Sphk1, Sphk2, Lpin1, Lpin2, Lpin3, Plpp1, Plpp2, Plpp3, Sgpl1, Cers1, Cers2, Cers3, Cers4, Cers5, Cers6, Cerk, Ugcg, Gba2, A4gnt, Alg1, B3galnt2, B3galt1, B3galt2, B3galt5, B3glct, B3gnt2, B3gnt3, B3gnt4, B3gnt5, B3gnt6, B3gnt7, B3gnt8, B3gnt9, B3gntl1, B4galnt2, B4galnt3, B4galnt4, B4galt1, B4galt2, B4galt3, B4galt4, B4galt5, B4galt6, B4galt7, Fut10, Fut11, Fut4, Fut7, Fut9, Galnt7, Gbgt1, Gcnt7, Glt6d1, Glt8d1, Glt8d2, Mgat5b, Ogt, Pigb, Pigm, Pigv, Pigz, Pomgnt1, Stt3a, Stt3b, Uggt1, Uggt2, Glb1, Glb1l, Lct, Plpp4, Plpp5, Plppr2, Plppr3, Plppr4, Enpp7, Smpd1, Smpd2, Smpd3, Smpd4, A4galt, B3galnt1, St3gal1, St3gal2, St3gal4, St6galnac2, St8sia1, B4galnt1, B3galt4, St6galnac3, St6galnac4, St6galnac5, St6galnac6, St8sia5, St3gal5, Naga, Tmppe, Gal3st1, Arsa, Galc, Gla, Fut1, Fut2, Slc33a1, Sgpp1, Ctsa, Galns, Gm2a, Neu1, Psap, Hexa, Hexb, Neu2, Neu3, St8sia4